Penicillin and cephalosporin biosynthesis in an organism or community that the file does not name
Subsystem of HOT1A3_Union_gapfill_model_SEED_model (wosnat/HOT1A3-model), a genome-scale metabolic model of an organism or community that the file does not name. It holds 3 reactions and 4 genes.
The model file names no subsystems; reactions are grouped by the subsystem or pathway that their identifiers have in BiGG, VMH, KEGG or MetaCyc, so a group may be only a fragment of its pathway.

1. Penicillin amidohydrolase (rxn06112_c0), EC 3.5.1.11
   H2O + Penam <=> Carboxylic acid + H+ + 6-Aminopenicillanate  (cytosol_0)
   Genes: ACZ81_RS08135

2. L 2 aminohexanedioate L cysteine L valine ligase AMP forming valine inverting (rxn03326_c0), EC 6.3.2.26
   H2O + 3 ATP + L-Cysteine + L-Valine + L-2-Aminoadipate => 3 PPi + 3 AMP + 6 H+ + ACV  (cytosol_0)
   Genes: ACZ81_RS14915

3. Penicillin hydrolase (rxn07099_c0), EC 3.5.2.6
   H2O + Penam <=> H+ + Penicilloic acid  (cytosol_0)
   Genes: ACZ81_RS12690 or ACZ81_RS18885